# Cardiolipin Biosynthesis CL(a-13:0/a-13:0/i-16:0/a-17:0) (SMP0043826, PW044730)

Organism: Homo sapiens
Category: Disease

## Summary
Cardiolipin (CL) is an important component of the inner mitochondrial membrane where it constitutes about 20% of the total lipid composition. It is essential for the optimal function of numerous enzymes that are involved in mitochondrial energy metabolism. (Wikipedia) Cardiolipin biosynthesis occurs mainly in the mitochondria, but there also exists an alternative synthesis route for CDP-diacylglycerol that takes place in the endoplasmic reticulum. This second route may supplement this pathway. All membrane-localized enzymes are coloured dark green in the image. First, dihydroxyacetone phosphate (or glycerone phosphate) from glycolysis is used by the cytosolic enzyme glycerol-3-phosphate dehydrogenase [NAD(+)] to synthesize sn-glycerol 3-phosphate. Second, the mitochondrial outer membrane enzyme glycerol-3-phosphate acyltransferase esterifies an acyl-group to the sn-1 position of sn-glycerol 3-phosphate to form 1-acyl-sn-glycerol 3-phosphate (lysophosphatidic acid or LPA). Third, the enzyme 1-acyl-sn-glycerol-3-phosphate acyltransferase converts LPA into phosphatidic acid (PA or 1,2-diacyl-sn-glycerol 3-phosphate) by esterifying an acyl-group to the sn-2 position of the glycerol backbone. PA is then transferred to the inner mitochondrial membrane to continue cardiolipin synthesis. Fourth, magnesium-dependent phosphatidate cytidylyltransferase catalyzes the conversion of PA into CDP-diacylglycerol. Fifth, CDP-diacylglycerol--glycerol-3-phosphate 3-phosphatidyltransferase synthesizes phosphatidylglycerophosphate (PGP). Sixth, phosphatidylglycerophosphatase and protein-tyrosine phosphatase dephosphorylates PGP to form phosphatidylglycerol (PG). Last, cardiolipin synthase catalyzes the synthesis of cardiolipin by transferring a phosphatidyl group from a second CDP-diacylglycerol to PG. It requires a divalent metal cation cofactor. Newly synthesized cardiolipins undergo remodeling, a process carried out by the enzyme tafazzin. A mutated tafazzin gene disrupts this post-synthetic remodeling and causes Barth syndrome (BTHS), an X-linked human disease (PMID: 16973164). BTHS patients seem to lack acyl specificity and consequently, many potential cardiolipin species can exist (PMID: 16226238).

## Proteins
Phosphatidate cytidylyltransferase 2 (CDS2, O95674); Cardiolipin synthase (CRLS1, Q9UJA2); CDP-diacylglycerol--glycerol-3-phosphate 3-phosphatidyltransferase, mitochondrial (PGS1, Q32NB8); Glycerol-3-phosphate acyltransferase 1, mitochondrial (GPAM, Q9HCL2); Glycerol-3-phosphate dehydrogenase [NAD(+)], cytoplasmic (GPD1, P21695); Phosphatidylglycerophosphatase and protein-tyrosine phosphatase 1 (PTPMT1, Q8WUK0); 1-acyl-sn-glycerol-3-phosphate acyltransferase epsilon (AGPAT5, Q9NUQ2)

## Metabolites
Anteisotridecanoyl-CoA; CDP-DG(a-13:0/a-13:0); CDP-DG(i-16:0/a-17:0); CL(a-13:0/a-13:0/i-16:0/a-17:0); Coenzyme A; Cytidine monophosphate; Cytidine triphosphate; Dihydroxyacetone phosphate; Glycerol 3-phosphate; Hydrogen Ion; LPA(a-13:0/0:0); NAD; NADH; PA(a-13:0/a-13:0); PG(a-13:0/a-13:0); PGP(a-13:0/a-13:0); Phosphate; Pyrophosphate; Water

## Steps
1. NADH + Dihydroxyacetone phosphate + Hydrogen Ion => NAD + Glycerol 3-phosphate; enzyme: Glycerol-3-phosphate dehydrogenase [NAD(+)], cytoplasmic (GPD1)
2. Anteisotridecanoyl-CoA + Glycerol 3-phosphate => Coenzyme A + LPA(a-13:0/0:0); enzyme: Glycerol-3-phosphate acyltransferase 1, mitochondrial (GPAM)
3. Anteisotridecanoyl-CoA + LPA(a-13:0/0:0) => Coenzyme A + PA(a-13:0/a-13:0); enzyme: 1-acyl-sn-glycerol-3-phosphate acyltransferase epsilon (AGPAT5)
4. Cytidine triphosphate + PA(a-13:0/a-13:0) => CDP-DG(a-13:0/a-13:0) + Pyrophosphate; enzyme: Phosphatidate cytidylyltransferase 2 (CDS2); EC 2.7.7.41
5. CDP-DG(a-13:0/a-13:0) + Glycerol 3-phosphate => Cytidine monophosphate + PGP(a-13:0/a-13:0); enzyme: CDP-diacylglycerol--glycerol-3-phosphate 3-phosphatidyltransferase, mitochondrial (PGS1); EC 2.7.8.5
6. Water + PGP(a-13:0/a-13:0) => Phosphate + PG(a-13:0/a-13:0); enzyme: Phosphatidylglycerophosphatase and protein-tyrosine phosphatase 1 (PTPMT1)
7. PG(a-13:0/a-13:0) + CDP-DG(i-16:0/a-17:0) => Cytidine monophosphate + CL(a-13:0/a-13:0/i-16:0/a-17:0); enzyme: Cardiolipin synthase (CRLS1)

## Linked pathways
Glycolysis via Dihydroxyacetone phosphate

## References
PMID 16678169, PMID 21173190, PMID 22409430, PMID 18238778, PMID 16460752, PMID 24549054, PMID 7772607, PMID 14702039, PMID 17974005